# Metabolic pathways - Leptospirillum ferriphilum YSK (part 1 of 5)
KEGG pathway lfp01100
Organism: Leptospirillum ferriphilum YSK (Prokaryotes > Bacteria > Nitrospirota > Leptospirillum)
Derived from the reference map by orthology, which does not show that the pathway is active here.
Class: Pathway map

Fatty acid biosynthesis, elongation (module M00083, complete in this genome)
1. Acetyl-[acyl-carrier protein] + Malonyl-[acyl-carrier protein] <=> Acetoacetyl-[acp]. Acetyl-[acyl-carrier protein] + Malonyl-[acyl-carrier protein] <=> Acetoacetyl-[acp] + CO2 + Acyl-carrier protein (R04355, EC 2.3.1.179). Catalysed by 3-oxoacyl-[acyl-carrier-protein] synthase II: Y981_10915.
2. Acetoacetyl-[acp] <=> (3R)-3-Hydroxybutanoyl-[acyl-carrier protein]. (3R)-3-Hydroxybutanoyl-[acyl-carrier protein] + NADP+ <=> Acetoacetyl-[acp] + NADPH + H+ (R04533, EC 1.1.1.100). Catalysed by 3-oxoacyl-[acyl-carrier protein] reductase: Y981_10925.
3. (3R)-3-Hydroxybutanoyl-[acyl-carrier protein] <=> But-2-enoyl-[acyl-carrier protein]. (3R)-3-Hydroxybutanoyl-[acyl-carrier protein] <=> But-2-enoyl-[acyl-carrier protein] + H2O (R04428, EC 4.2.1.59). Catalysed by 3-hydroxyacyl-[acyl-carrier-protein] dehydratase: Y981_05880.
4. But-2-enoyl-[acyl-carrier protein] <=> Butyryl-[acp]. Butyryl-[acp] + NAD+ <=> But-2-enoyl-[acyl-carrier protein] + NADH + H+ (R04429, EC 1.3.1.9). Catalysed by enoyl-[acyl-carrier protein] reductase I: Y981_04905. Alternatively: Butyryl-[acp] + NADP+ <=> But-2-enoyl-[acyl-carrier protein] + NADPH + H+ (R04430, EC 1.3.1.10). Catalysed by enoyl-[acyl-carrier protein] reductase I: Y981_04905.
5. Butyryl-[acp] + Malonyl-[acyl-carrier protein] <=> 3-Oxohexanoyl-[acp]. Butyryl-[acp] + Malonyl-[acyl-carrier protein] <=> 3-Oxohexanoyl-[acp] + CO2 + Acyl-carrier protein (R04952, EC 2.3.1.179). Catalysed by 3-oxoacyl-[acyl-carrier-protein] synthase II: Y981_10915.
6. 3-Oxohexanoyl-[acp] <=> (3R)-3-Hydroxyhexanoyl-[acyl-carrier protein]. (3R)-3-Hydroxyhexanoyl-[acyl-carrier protein] + NADP+ <=> 3-Oxohexanoyl-[acp] + NADPH + H+ (R04953, EC 1.1.1.100). Catalysed by 3-oxoacyl-[acyl-carrier protein] reductase: Y981_10925.
7. (3R)-3-Hydroxyhexanoyl-[acyl-carrier protein] <=> trans-Hex-2-enoyl-[acp]. (3R)-3-Hydroxyhexanoyl-[acyl-carrier protein] <=> trans-Hex-2-enoyl-[acp] + H2O (R04954, EC 4.2.1.59). Catalysed by 3-hydroxyacyl-[acyl-carrier-protein] dehydratase: Y981_05880.
8. trans-Hex-2-enoyl-[acp] <=> Hexanoyl-[acp]. Hexanoyl-[acp] + NAD+ <=> trans-Hex-2-enoyl-[acp] + NADH + H+ (R04955, EC 1.3.1.9). Catalysed by enoyl-[acyl-carrier protein] reductase I: Y981_04905. Alternatively: Hexanoyl-[acp] + NADP+ <=> trans-Hex-2-enoyl-[acp] + NADPH + H+ (R04956, EC 1.3.1.10). Catalysed by enoyl-[acyl-carrier protein] reductase I: Y981_04905.
9. Hexanoyl-[acp] + Malonyl-[acyl-carrier protein] <=> 3-Oxooctanoyl-[acp]. Hexanoyl-[acp] + Malonyl-[acyl-carrier protein] <=> 3-Oxooctanoyl-[acp] + CO2 + Acyl-carrier protein (R04957, EC 2.3.1.179). Catalysed by 3-oxoacyl-[acyl-carrier-protein] synthase II: Y981_10915.
10. 3-Oxooctanoyl-[acp] <=> (3R)-3-Hydroxyoctanoyl-[acyl-carrier protein]. (3R)-3-Hydroxyoctanoyl-[acyl-carrier protein] + NADP+ <=> 3-Oxooctanoyl-[acp] + NADPH + H+ (R04536, EC 1.1.1.100). Catalysed by 3-oxoacyl-[acyl-carrier protein] reductase: Y981_10925.
11. (3R)-3-Hydroxyoctanoyl-[acyl-carrier protein] <=> trans-Oct-2-enoyl-[acp]. (3R)-3-Hydroxyoctanoyl-[acyl-carrier protein] <=> trans-Oct-2-enoyl-[acp] + H2O (R04537, EC 4.2.1.59). Catalysed by 3-hydroxyacyl-[acyl-carrier-protein] dehydratase: Y981_05880.
12. trans-Oct-2-enoyl-[acp] <=> Octanoyl-[acp]. Octanoyl-[acp] + NAD+ <=> trans-Oct-2-enoyl-[acp] + NADH + H+ (R04958, EC 1.3.1.9). Catalysed by enoyl-[acyl-carrier protein] reductase I: Y981_04905. Alternatively: Octanoyl-[acp] + NADP+ <=> trans-Oct-2-enoyl-[acp] + NADPH + H+ (R04959, EC 1.3.1.10). Catalysed by enoyl-[acyl-carrier protein] reductase I: Y981_04905.
13. Octanoyl-[acp] + Malonyl-[acyl-carrier protein] <=> 3-Oxodecanoyl-[acp]. Octanoyl-[acp] + Malonyl-[acyl-carrier protein] <=> 3-Oxodecanoyl-[acp] + CO2 + Acyl-carrier protein (R04960, EC 2.3.1.179). Catalysed by 3-oxoacyl-[acyl-carrier-protein] synthase II: Y981_10915.
14. 3-Oxodecanoyl-[acp] <=> (3R)-3-Hydroxydecanoyl-[acyl-carrier protein]. (3R)-3-Hydroxydecanoyl-[acyl-carrier protein] + NADP+ <=> 3-Oxodecanoyl-[acp] + NADPH (R04534, EC 1.1.1.100). Catalysed by 3-oxoacyl-[acyl-carrier protein] reductase: Y981_10925.
15. (3R)-3-Hydroxydecanoyl-[acyl-carrier protein] <=> trans-Dec-2-enoyl-[acp]. (3R)-3-Hydroxydecanoyl-[acyl-carrier protein] <=> trans-Dec-2-enoyl-[acp] + H2O (R04535, EC 4.2.1.59). Catalysed by 3-hydroxyacyl-[acyl-carrier-protein] dehydratase: Y981_05880.
16. trans-Dec-2-enoyl-[acp] <=> Decanoyl-[acp]. Decanoyl-[acp] + NAD+ <=> trans-Dec-2-enoyl-[acp] + NADH + H+ (R04961, EC 1.3.1.9). Catalysed by enoyl-[acyl-carrier protein] reductase I: Y981_04905. Alternatively: Decanoyl-[acp] + NADP+ <=> trans-Dec-2-enoyl-[acp] + NADPH + H+ (R04962, EC 1.3.1.10). Catalysed by enoyl-[acyl-carrier protein] reductase I: Y981_04905.
17. Decanoyl-[acp] + Malonyl-[acyl-carrier protein] <=> 3-Oxododecanoyl-[acp]. Decanoyl-[acp] + Malonyl-[acyl-carrier protein] <=> 3-Oxododecanoyl-[acp] + CO2 + Acyl-carrier protein (R04963, EC 2.3.1.179). Catalysed by 3-oxoacyl-[acyl-carrier-protein] synthase II: Y981_10915.
18. 3-Oxododecanoyl-[acp] <=> (3R)-3-Hydroxydodecanoyl-[acyl-carrier protein]. (3R)-3-Hydroxydodecanoyl-[acyl-carrier protein] + NADP+ <=> 3-Oxododecanoyl-[acp] + NADPH + H+ (R04964, EC 1.1.1.100). Catalysed by 3-oxoacyl-[acyl-carrier protein] reductase: Y981_10925.
19. (3R)-3-Hydroxydodecanoyl-[acyl-carrier protein] <=> trans-Dodec-2-enoyl-[acp]. (3R)-3-Hydroxydodecanoyl-[acyl-carrier protein] <=> trans-Dodec-2-enoyl-[acp] + H2O (R04965, EC 4.2.1.59). Catalysed by 3-hydroxyacyl-[acyl-carrier-protein] dehydratase: Y981_05880.
20. trans-Dodec-2-enoyl-[acp] <=> Dodecanoyl-[acyl-carrier protein]. Dodecanoyl-[acyl-carrier protein] + NAD+ <=> trans-Dodec-2-enoyl-[acp] + NADH + H+ (R04724, EC 1.3.1.9). Catalysed by enoyl-[acyl-carrier protein] reductase I: Y981_04905. Alternatively: Dodecanoyl-[acyl-carrier protein] + NADP+ <=> trans-Dodec-2-enoyl-[acp] + NADPH + H+ (R04725, EC 1.3.1.10). Catalysed by enoyl-[acyl-carrier protein] reductase I: Y981_04905.
21. Dodecanoyl-[acyl-carrier protein] + Malonyl-[acyl-carrier protein] <=> 3-Oxotetradecanoyl-[acp]. Dodecanoyl-[acyl-carrier protein] + Malonyl-[acyl-carrier protein] <=> 3-Oxotetradecanoyl-[acp] + CO2 + Acyl-carrier protein (R04726, EC 2.3.1.179). Catalysed by 3-oxoacyl-[acyl-carrier-protein] synthase II: Y981_10915.
22. 3-Oxotetradecanoyl-[acp] <=> (3R)-3-Hydroxytetradecanoyl-[acyl-carrier protein]. (3R)-3-Hydroxytetradecanoyl-[acyl-carrier protein] + NADP+ <=> 3-Oxotetradecanoyl-[acp] + NADPH + H+ (R04566, EC 1.1.1.100). Catalysed by 3-oxoacyl-[acyl-carrier protein] reductase: Y981_10925.
23. (3R)-3-Hydroxytetradecanoyl-[acyl-carrier protein] <=> trans-Tetradec-2-enoyl-[acp]. (3R)-3-Hydroxytetradecanoyl-[acyl-carrier protein] <=> trans-Tetradec-2-enoyl-[acp] + H2O (R04568, EC 4.2.1.59). Catalysed by 3-hydroxyacyl-[acyl-carrier-protein] dehydratase: Y981_05880.
24. trans-Tetradec-2-enoyl-[acp] <=> Tetradecanoyl-[acp]. Tetradecanoyl-[acp] + NAD+ <=> trans-Tetradec-2-enoyl-[acp] + NADH + H+ (R04966, EC 1.3.1.9). Catalysed by enoyl-[acyl-carrier protein] reductase I: Y981_04905. Alternatively: Tetradecanoyl-[acp] + NADP+ <=> trans-Tetradec-2-enoyl-[acp] + NADPH + H+ (R04967, EC 1.3.1.10). Catalysed by enoyl-[acyl-carrier protein] reductase I: Y981_04905.
25. Tetradecanoyl-[acp] + Malonyl-[acyl-carrier protein] <=> 3-Oxohexadecanoyl-[acp]. Tetradecanoyl-[acp] + Malonyl-[acyl-carrier protein] <=> 3-Oxohexadecanoyl-[acp] + CO2 + Acyl-carrier protein (R04968, EC 2.3.1.179). Catalysed by 3-oxoacyl-[acyl-carrier-protein] synthase II: Y981_10915.
26. 3-Oxohexadecanoyl-[acp] <=> (3R)-3-Hydroxypalmitoyl-[acyl-carrier protein]. (3R)-3-Hydroxypalmitoyl-[acyl-carrier protein] + NADP+ <=> 3-Oxohexadecanoyl-[acp] + NADPH + H+ (R04543, EC 1.1.1.100). Catalysed by 3-oxoacyl-[acyl-carrier protein] reductase: Y981_10925.
27. (3R)-3-Hydroxypalmitoyl-[acyl-carrier protein] <=> trans-Hexadec-2-enoyl-[acp]. (3R)-3-Hydroxypalmitoyl-[acyl-carrier protein] <=> trans-Hexadec-2-enoyl-[acp] + H2O (R04544, EC 4.2.1.59). Catalysed by 3-hydroxyacyl-[acyl-carrier-protein] dehydratase: Y981_05880.
28. trans-Hexadec-2-enoyl-[acp] <=> Hexadecanoyl-[acp]. Hexadecanoyl-[acp] + NAD+ <=> trans-Hexadec-2-enoyl-[acp] + NADH + H+ (R04969, EC 1.3.1.9). Catalysed by enoyl-[acyl-carrier protein] reductase I: Y981_04905. Alternatively: Hexadecanoyl-[acp] + NADP+ <=> trans-Hexadec-2-enoyl-[acp] + NADPH + H+ (R04970, EC 1.3.1.10). Catalysed by enoyl-[acyl-carrier protein] reductase I: Y981_04905.

Pentose phosphate pathway (Pentose phosphate cycle) (module M00004, complete in this genome)
1. beta-D-Glucose 6-phosphate <=> D-Glucono-1,5-lactone 6-phosphate. beta-D-Glucose 6-phosphate + NADP+ <=> D-Glucono-1,5-lactone 6-phosphate + NADPH + H+ (R02736, EC 1.1.1.363, 1.1.1.49). Catalysed by glucose-6-phosphate 1-dehydrogenase: Y981_08195, Y981_10860. Alternatively: beta-D-Glucose 6-phosphate + NAD+ <=> D-Glucono-1,5-lactone 6-phosphate + NADH + H+ (R10907, EC 1.1.1.363). Catalysed by glucose-6-phosphate 1-dehydrogenase: Y981_08195, Y981_10860.
2. D-Glucono-1,5-lactone 6-phosphate <=> 6-Phospho-D-gluconate. D-Glucono-1,5-lactone 6-phosphate + H2O <=> 6-Phospho-D-gluconate (R02035, EC 3.1.1.31). Catalysed by 6-phosphogluconolactonase: Y981_08210.
3. 6-Phospho-D-gluconate <=> D-Ribulose 5-phosphate. 6-Phospho-D-gluconate + NADP+ <=> D-Ribulose 5-phosphate + CO2 + NADPH + H+ (R01528, EC 1.1.1.44). Catalysed by 6-phosphogluconate dehydrogenase: Y981_10865. Alternatively: 6-Phospho-D-gluconate + NAD+ <=> D-Ribulose 5-phosphate + CO2 + NADH + H+ (R10221, EC 1.1.1.343). Catalysed by 6-phosphogluconate dehydrogenase: Y981_10865.
4. D-Ribulose 5-phosphate <=> D-Xylulose 5-phosphate (R01529, EC 5.1.3.1). Catalysed by ribulose-phosphate 3-epimerase: Y981_12320.
5. From the product of step 3: D-Ribulose 5-phosphate <=> D-Ribose 5-phosphate. D-Ribose 5-phosphate <=> D-Ribulose 5-phosphate (R01056, EC 5.3.1.6). Catalysed by ribose 5-phosphate isomerase B: Y981_12135.
6. D-Ribose 5-phosphate + D-Xylulose 5-phosphate <=> Sedoheptulose 7-phosphate + D-Glyceraldehyde 3-phosphate. Sedoheptulose 7-phosphate + D-Glyceraldehyde 3-phosphate <=> D-Ribose 5-phosphate + D-Xylulose 5-phosphate (R01641, EC 2.2.1.1). Catalysed by transketolase: Y981_08205.
7. Sedoheptulose 7-phosphate + D-Glyceraldehyde 3-phosphate <=> D-Erythrose 4-phosphate + D-Fructose 6-phosphate (R08575, EC 2.2.1.2). Catalysed by transaldolase / glucose-6-phosphate isomerase: Y981_08200.
8. D-Erythrose 4-phosphate + D-Xylulose 5-phosphate <=> D-Fructose 6-phosphate + D-Glyceraldehyde 3-phosphate. D-Fructose 6-phosphate + D-Glyceraldehyde 3-phosphate <=> D-Erythrose 4-phosphate + D-Xylulose 5-phosphate (R01067, EC 2.2.1.1). Catalysed by transketolase: Y981_08205.
9. D-Fructose 6-phosphate <=> alpha-D-Glucose 6-phosphate. alpha-D-Glucose 6-phosphate <=> D-Fructose 6-phosphate (R13199, EC 5.3.1.9). Catalysed by glucose-6-phosphate isomerase: pgi (Y981_04405); transaldolase / glucose-6-phosphate isomerase: Y981_08200.
10. alpha-D-Glucose 6-phosphate <=> beta-D-Glucose 6-phosphate (R02739, EC 5.3.1.9). Catalysed by glucose-6-phosphate isomerase: pgi; transaldolase / glucose-6-phosphate isomerase: Y981_08200.

Valine/isoleucine biosynthesis, pyruvate => valine / 2-oxobutanoate => isoleucine (module M00019, complete in this genome)
1. Pyruvate <=> (S)-2-Acetolactate. (S)-2-Acetolactate + CO2 <=> 2 Pyruvate (R00226, EC 2.2.1.6). Catalysed by acetolactate synthase I/II/III large subunit: Y981_13060; acetolactate synthase I/III small subunit: Y981_13055.
2. (S)-2-Acetolactate <=> 3-Hydroxy-3-methyl-2-oxobutanoic acid (R05071, EC 1.1.1.86). Catalysed by ketol-acid reductoisomerase: Y981_13050.
3. 3-Hydroxy-3-methyl-2-oxobutanoic acid => (R)-2,3-Dihydroxy-3-methylbutanoate. (R)-2,3-Dihydroxy-3-methylbutanoate + NADP+ <=> 3-Hydroxy-3-methyl-2-oxobutanoic acid + NADPH + H+ (R04440, EC 1.1.1.86). Catalysed by ketol-acid reductoisomerase: Y981_13050.
  Alternative to steps 2-3: (S)-2-Acetolactate => (R)-2,3-Dihydroxy-3-methylbutanoate. (R)-2,3-Dihydroxy-3-methylbutanoate + NADP+ <=> (S)-2-Acetolactate + NADPH + H+ (R04439, EC 1.1.1.86). Catalysed by ketol-acid reductoisomerase: Y981_13050.
4. (R)-2,3-Dihydroxy-3-methylbutanoate <=> 3-Methyl-2-oxobutanoic acid. (R)-2,3-Dihydroxy-3-methylbutanoate <=> 3-Methyl-2-oxobutanoic acid + H2O (R04441, EC 4.2.1.9). Catalysed by dihydroxy-acid dehydratase: Y981_07415, Y981_08800, Y981_08815.
5. 3-Methyl-2-oxobutanoic acid <=> L-Valine. L-Valine + 2-Oxoglutarate <=> 3-Methyl-2-oxobutanoic acid + L-Glutamate (R01214, EC 2.6.1.42). Catalysed by branched-chain amino acid aminotransferase: Y981_00780, Y981_02210.
6. New starting compound: 2-Oxobutanoate <=> (S)-2-Aceto-2-hydroxybutanoate. Pyruvate + 2-Oxobutanoate <=> (S)-2-Aceto-2-hydroxybutanoate + CO2 (R08648, EC 2.2.1.6). Catalysed by acetolactate synthase I/II/III large subunit: Y981_13060; acetolactate synthase I/III small subunit: Y981_13055.
7. (S)-2-Aceto-2-hydroxybutanoate <=> (R)-3-Hydroxy-3-methyl-2-oxopentanoate (R05069, EC 1.1.1.86). Catalysed by ketol-acid reductoisomerase: Y981_13050.
8. (R)-3-Hydroxy-3-methyl-2-oxopentanoate => (R)-2,3-Dihydroxy-3-methylpentanoate. (R)-2,3-Dihydroxy-3-methylpentanoate + NADP+ <=> (R)-3-Hydroxy-3-methyl-2-oxopentanoate + NADPH + H+ (R05068, EC 1.1.1.86). Catalysed by ketol-acid reductoisomerase: Y981_13050.
9. (R)-2,3-Dihydroxy-3-methylpentanoate <=> (S)-3-Methyl-2-oxopentanoic acid. (R)-2,3-Dihydroxy-3-methylpentanoate <=> (S)-3-Methyl-2-oxopentanoic acid + H2O (R05070, EC 4.2.1.9). Catalysed by dihydroxy-acid dehydratase: Y981_07415, Y981_08800, Y981_08815.
10. (S)-3-Methyl-2-oxopentanoic acid <=> L-Isoleucine. L-Isoleucine + 2-Oxoglutarate <=> (S)-3-Methyl-2-oxopentanoic acid + L-Glutamate (R02199, EC 2.6.1.42). Catalysed by branched-chain amino acid aminotransferase: Y981_00780, Y981_02210.

De novo purine biosynthesis, PRPP + glutamine => IMP (module M00048, complete in this genome)
1. 5-Phospho-alpha-D-ribose 1-diphosphate + L-Glutamine <=> 5-Phosphoribosylamine. 5-Phosphoribosylamine + Diphosphate + L-Glutamate <=> L-Glutamine + 5-Phospho-alpha-D-ribose 1-diphosphate + H2O (R01072, EC 2.4.2.14). Catalysed by amidophosphoribosyltransferase: Y981_07785.
2. 5-Phosphoribosylamine <=> 5'-Phosphoribosylglycinamide. ATP + 5-Phosphoribosylamine + Glycine <=> ADP + Orthophosphate + 5'-Phosphoribosylglycinamide (R04144, EC 6.3.4.13). Catalysed by phosphoribosylamine---glycine ligase: Y981_06115.
3. 5'-Phosphoribosylglycinamide <=> 5'-Phosphoribosyl-N-formylglycinamide. 10-Formyltetrahydrofolate + 5'-Phosphoribosylglycinamide <=> Tetrahydrofolate + 5'-Phosphoribosyl-N-formylglycinamide (R04325, EC 2.1.2.2). Catalysed by phosphoribosylglycinamide formyltransferase 1: Y981_10880.
4. 5'-Phosphoribosyl-N-formylglycinamide <=> 2-(Formamido)-N1-(5'-phosphoribosyl)acetamidine. ATP + 5'-Phosphoribosyl-N-formylglycinamide + L-Glutamine + H2O <=> ADP + Orthophosphate + 2-(Formamido)-N1-(5'-phosphoribosyl)acetamidine + L-Glutamate (R04463, EC 6.3.5.3). Catalysed by phosphoribosylformylglycinamidine synthase subunit PurS: Y981_06350; phosphoribosylformylglycinamidine synthase subunit PurQ / glutaminase: Y981_07770; phosphoribosylformylglycinamidine synthase subunit PurL: Y981_07780.
5. 2-(Formamido)-N1-(5'-phosphoribosyl)acetamidine <=> Aminoimidazole ribotide. ATP + 2-(Formamido)-N1-(5'-phosphoribosyl)acetamidine <=> ADP + Orthophosphate + Aminoimidazole ribotide (R04208, EC 6.3.3.1). Catalysed by phosphoribosylformylglycinamidine cyclo-ligase: Y981_10885.
6. Aminoimidazole ribotide <=> 5-Carboxyamino-1-(5-phospho-D-ribosyl)imidazole. ATP + Aminoimidazole ribotide + HCO3- <=> ADP + Orthophosphate + 5-Carboxyamino-1-(5-phospho-D-ribosyl)imidazole (R07404, EC 6.3.4.18). Catalysed by 5-(carboxyamino)imidazole ribonucleotide synthase: Y981_06840.
7. 5-Carboxyamino-1-(5-phospho-D-ribosyl)imidazole <=> 1-(5-Phospho-D-ribosyl)-5-amino-4-imidazolecarboxylate (R07405, EC 5.4.99.18). Catalysed by 5-(carboxyamino)imidazole ribonucleotide mutase: Y981_06845.
8. 1-(5-Phospho-D-ribosyl)-5-amino-4-imidazolecarboxylate <=> 1-(5'-Phosphoribosyl)-5-amino-4-(N-succinocarboxamide)-imidazole. ATP + 1-(5-Phospho-D-ribosyl)-5-amino-4-imidazolecarboxylate + L-Aspartate <=> ADP + Orthophosphate + 1-(5'-Phosphoribosyl)-5-amino-4-(N-succinocarboxamide)-imidazole (R04591, EC 6.3.2.6). Catalysed by phosphoribosylaminoimidazole-succinocarboxamide synthase: Y981_06345.
9. 1-(5'-Phosphoribosyl)-5-amino-4-(N-succinocarboxamide)-imidazole <=> 1-(5'-Phosphoribosyl)-5-amino-4-imidazolecarboxamide. 1-(5'-Phosphoribosyl)-5-amino-4-(N-succinocarboxamide)-imidazole <=> Fumarate + 1-(5'-Phosphoribosyl)-5-amino-4-imidazolecarboxamide (R04559, EC 4.3.2.2). Catalysed by adenylosuccinate lyase: Y981_06340.
10. 1-(5'-Phosphoribosyl)-5-amino-4-imidazolecarboxamide <=> 1-(5'-Phosphoribosyl)-5-formamido-4-imidazolecarboxamide. 10-Formyltetrahydrofolate + 1-(5'-Phosphoribosyl)-5-amino-4-imidazolecarboxamide <=> Tetrahydrofolate + 1-(5'-Phosphoribosyl)-5-formamido-4-imidazolecarboxamide (R04560, EC 2.1.2.3). Catalysed by phosphoribosylaminoimidazolecarboxamide formyltransferase / IMP cyclohydrolase: purH (Y981_06110).
11. 1-(5'-Phosphoribosyl)-5-formamido-4-imidazolecarboxamide <=> IMP. IMP + H2O <=> 1-(5'-Phosphoribosyl)-5-formamido-4-imidazolecarboxamide (R01127, EC 3.5.4.10). Catalysed by phosphoribosylaminoimidazolecarboxamide formyltransferase / IMP cyclohydrolase: purH.

Heme biosynthesis, plants and bacteria, glutamate => heme (module M00121, complete in this genome)
1. L-Glutamate <=> L-Glutamyl-tRNA(Glu). tRNA(Glu) + L-Glutamate + ATP <=> L-Glutamyl-tRNA(Glu) + Diphosphate + AMP (R05578, EC 6.1.1.17). Catalysed by glutamyl-tRNA synthetase: Y981_12535.
2. L-Glutamyl-tRNA(Glu) <=> (S)-4-Amino-5-oxopentanoate. L-Glutamyl-tRNA(Glu) + NADPH + H+ <=> (S)-4-Amino-5-oxopentanoate + tRNA(Glu) + NADP+ (R04109, EC 1.2.1.70). Catalysed by glutamyl-tRNA reductase: Y981_10080.
3. (S)-4-Amino-5-oxopentanoate <=> 5-Aminolevulinate. 5-Aminolevulinate <=> (S)-4-Amino-5-oxopentanoate (R02272, EC 5.4.3.8). Catalysed by glutamate-1-semialdehyde 2,1-aminomutase: Y981_12620.
4. 5-Aminolevulinate <=> Porphobilinogen. 2 5-Aminolevulinate <=> Porphobilinogen + 2 H2O (R00036, EC 4.2.1.24). Catalysed by porphobilinogen synthase: Y981_10100.
5. Porphobilinogen <=> Hydroxymethylbilane. 4 Porphobilinogen + H2O <=> Hydroxymethylbilane + 4 Ammonia (R00084, EC 2.5.1.61). Catalysed by hydroxymethylbilane synthase: Y981_10085.
6. Hydroxymethylbilane <=> Uroporphyrinogen III. Hydroxymethylbilane <=> Uroporphyrinogen III + H2O (R03165, EC 4.2.1.75). Catalysed by uroporphyrinogen III methyltransferase / synthase: Y981_10095.
7. Uroporphyrinogen III <=> Coproporphyrinogen III. Uroporphyrinogen III <=> Coproporphyrinogen III + 4 CO2 (R03197, EC 4.1.1.37). Catalysed by uroporphyrinogen decarboxylase: Y981_03825.
8. Coproporphyrinogen III <=> Protoporphyrinogen IX. Coproporphyrinogen III + 2 S-Adenosyl-L-methionine <=> Protoporphyrinogen IX + 2 CO2 + 2 L-Methionine + 2 5'-Deoxyadenosine (R06895, EC 1.3.98.3). Catalysed by oxygen-independent coproporphyrinogen III oxidase: Y981_03830.
9. Protoporphyrinogen IX <=> Protoporphyrin. Protoporphyrinogen IX + 3 Oxygen <=> Protoporphyrin + 3 Hydrogen peroxide (R03222, EC 1.3.3.4). Catalysed by protoporphyrinogen/coproporphyrinogen III oxidase: Y981_08285.
10. Protoporphyrin <=> Heme. Protoporphyrin + Fe2+ <=> Heme + 2 H+ (R00310, EC 4.98.1.1). Catalysed by protoporphyrin/coproporphyrin ferrochelatase: Y981_06180.

Lysine biosynthesis, DAP aminotransferase pathway, aspartate => lysine (module M00527, complete in this genome)
1. L-Aspartate <=> 4-Phospho-L-aspartate. ATP + L-Aspartate <=> ADP + 4-Phospho-L-aspartate (R00480, EC 2.7.2.4). Catalysed by aspartate kinase: Y981_06255.
2. 4-Phospho-L-aspartate <=> L-Aspartate 4-semialdehyde. L-Aspartate 4-semialdehyde + Orthophosphate + NADP+ <=> 4-Phospho-L-aspartate + NADPH + H+ (R02291, EC 1.2.1.11). Catalysed by aspartate-semialdehyde dehydrogenase: Y981_13025.
3. L-Aspartate 4-semialdehyde <=> (2S,4S)-4-Hydroxy-2,3,4,5-tetrahydrodipicolinate. L-Aspartate 4-semialdehyde + Pyruvate <=> (2S,4S)-4-Hydroxy-2,3,4,5-tetrahydrodipicolinate + H2O (R10147, EC 4.3.3.7). Catalysed by 4-hydroxy-tetrahydrodipicolinate synthase: Y981_12025.
4. (2S,4S)-4-Hydroxy-2,3,4,5-tetrahydrodipicolinate <=> 2,3,4,5-Tetrahydrodipicolinate. 2,3,4,5-Tetrahydrodipicolinate + NAD+ + H2O <=> (2S,4S)-4-Hydroxy-2,3,4,5-tetrahydrodipicolinate + NADH + H+ (R04198, EC 1.17.1.8). Catalysed by 4-hydroxy-tetrahydrodipicolinate reductase: Y981_12020. Alternatively: 2,3,4,5-Tetrahydrodipicolinate + NADP+ + H2O <=> (2S,4S)-4-Hydroxy-2,3,4,5-tetrahydrodipicolinate + NADPH + H+ (R04199, EC 1.17.1.8). Catalysed by 4-hydroxy-tetrahydrodipicolinate reductase: Y981_12020.
5. 2,3,4,5-Tetrahydrodipicolinate <=> LL-2,6-Diaminoheptanedioate. LL-2,6-Diaminoheptanedioate + 2-Oxoglutarate <=> 2,3,4,5-Tetrahydrodipicolinate + L-Glutamate + H2O (R07613, EC 2.6.1.83). Catalysed by LL-diaminopimelate aminotransferase: Y981_01445.
6. LL-2,6-Diaminoheptanedioate <=> meso-2,6-Diaminoheptanedioate (R02735, EC 5.1.1.7). Catalysed by diaminopimelate epimerase: Y981_01105.
7. meso-2,6-Diaminoheptanedioate <=> L-Lysine. meso-2,6-Diaminoheptanedioate <=> L-Lysine + CO2 (R00451, EC 4.1.1.20). Catalysed by diaminopimelate decarboxylase: Y981_12035.

PreQ1 biosynthesis, GTP => 7-Aminomethyl-7-deazaguanine (module M00988, complete in this genome)
1. GTP <=> Formamidopyrimidine nucleoside triphosphate. GTP + H2O <=> Formamidopyrimidine nucleoside triphosphate (R00428, EC 3.5.4.16). Catalysed by GTP cyclohydrolase IA: Y981_07205.
2. Formamidopyrimidine nucleoside triphosphate <=> 2,5-Diaminopyrimidine nucleoside triphosphate. Formamidopyrimidine nucleoside triphosphate + H2O <=> 2,5-Diaminopyrimidine nucleoside triphosphate + Formate (R05046, EC 3.5.4.16). Catalysed by GTP cyclohydrolase IA: Y981_07205.
3. 2,5-Diaminopyrimidine nucleoside triphosphate <=> 2,5-Diamino-6-(5'-triphosphoryl-3',4'-trihydroxy-2'-oxopentyl)-amino-4-oxopyrimidine (R05048, EC 3.5.4.16). Catalysed by GTP cyclohydrolase IA: Y981_07205.
4. 2,5-Diamino-6-(5'-triphosphoryl-3',4'-trihydroxy-2'-oxopentyl)-amino-4-oxopyrimidine <=> 7,8-Dihydroneopterin 3'-triphosphate. 7,8-Dihydroneopterin 3'-triphosphate + H2O <=> 2,5-Diamino-6-(5'-triphosphoryl-3',4'-trihydroxy-2'-oxopentyl)-amino-4-oxopyrimidine (R04639, EC 3.5.4.16). Catalysed by GTP cyclohydrolase IA: Y981_07205.
5. 7,8-Dihydroneopterin 3'-triphosphate <=> 6-Carboxy-5,6,7,8-tetrahydropterin. 7,8-Dihydroneopterin 3'-triphosphate + H2O <=> 6-Carboxy-5,6,7,8-tetrahydropterin + Acetaldehyde + Triphosphate (R09959, EC 4.1.2.50). Catalysed by 6-pyruvoyltetrahydropterin/6-carboxytetrahydropterin synthase: Y981_00685.
6. 6-Carboxy-5,6,7,8-tetrahydropterin <=> 7-Carboxy-7-carbaguanine. 6-Carboxy-5,6,7,8-tetrahydropterin <=> 7-Carboxy-7-carbaguanine + Ammonia (R10002, EC 4.3.99.3). Catalysed by 7-carboxy-7-deazaguanine synthase: Y981_00030.
7. 7-Carboxy-7-carbaguanine <=> 7-Cyano-7-carbaguanine. 2 ATP + Ammonia + 7-Carboxy-7-carbaguanine <=> 2 AMP + 2 Diphosphate + 7-Cyano-7-carbaguanine (R09978, EC 6.3.4.20). Catalysed by 7-cyano-7-deazaguanine synthase: Y981_00035.
8. 7-Cyano-7-carbaguanine <=> 7-Aminomethyl-7-carbaguanine. 7-Aminomethyl-7-carbaguanine + 2 NADP+ <=> 7-Cyano-7-carbaguanine + 2 NADPH + 2 H+ (R07605, EC 1.7.1.13). Catalysed by 7-cyano-7-deazaguanine reductase: Y981_05305.

UDP-MurNAc biosynthesis, Fru-6P => UDP-MurNAc (module M00995, complete in this genome)
1. D-Fructose 6-phosphate <=> D-Glucosamine 6-phosphate. L-Glutamine + D-Fructose 6-phosphate <=> L-Glutamate + D-Glucosamine 6-phosphate (R00768, EC 2.6.1.16). Catalysed by glutamine---fructose-6-phosphate transaminase (isomerizing): Y981_03415, Y981_10590.
2. D-Glucosamine 6-phosphate <=> alpha-D-Glucosamine 1-phosphate. alpha-D-Glucosamine 1-phosphate <=> D-Glucosamine 6-phosphate (R02060, EC 5.4.2.10). Catalysed by phosphoglucosamine mutase: glmM (Y981_10435).
3. alpha-D-Glucosamine 1-phosphate <=> N-Acetyl-alpha-D-glucosamine 1-phosphate. Acetyl-CoA + alpha-D-Glucosamine 1-phosphate <=> CoA + N-Acetyl-alpha-D-glucosamine 1-phosphate (R05332, EC 2.3.1.157). Catalysed by bifunctional UDP-N-acetylglucosamine pyrophosphorylase / glucosamine-1-phosphate N-acetyltransferase: Y981_10595.
4. N-Acetyl-alpha-D-glucosamine 1-phosphate <=> UDP-N-acetyl-alpha-D-glucosamine. UTP + N-Acetyl-alpha-D-glucosamine 1-phosphate <=> Diphosphate + UDP-N-acetyl-alpha-D-glucosamine (R00416, EC 2.7.7.23). Catalysed by bifunctional UDP-N-acetylglucosamine pyrophosphorylase / glucosamine-1-phosphate N-acetyltransferase: Y981_10595.
5. UDP-N-acetyl-alpha-D-glucosamine <=> UDP-N-acetyl-3-(1-carboxyvinyl)-D-glucosamine. Phosphoenolpyruvate + UDP-N-acetyl-alpha-D-glucosamine <=> UDP-N-acetyl-3-(1-carboxyvinyl)-D-glucosamine + Orthophosphate (R00660, EC 2.5.1.7). Catalysed by UDP-N-acetylglucosamine 1-carboxyvinyltransferase: Y981_11595.
6. UDP-N-acetyl-3-(1-carboxyvinyl)-D-glucosamine <=> UDP-N-acetylmuramate. UDP-N-acetylmuramate + NAD+ <=> UDP-N-acetyl-3-(1-carboxyvinyl)-D-glucosamine + NADH + H+ (R03191, EC 1.3.1.98). Catalysed by UDP-N-acetylmuramate dehydrogenase: Y981_03690. Alternatively: UDP-N-acetylmuramate + NADP+ <=> UDP-N-acetyl-3-(1-carboxyvinyl)-D-glucosamine + NADPH + H+ (R03192, EC 1.3.1.98). Catalysed by UDP-N-acetylmuramate dehydrogenase: Y981_03690.

Tryptophan biosynthesis, chorismate => tryptophan (module M00023, complete in this genome)
1. Chorismate <=> Anthranilate. Chorismate + Ammonia <=> Anthranilate + Pyruvate + H2O (R00985, EC 4.1.3.27). Catalysed by anthranilate synthase component I: Y981_09915; anthranilate synthase component II: Y981_09910. Alternatively: Chorismate + L-Glutamine <=> Anthranilate + Pyruvate + L-Glutamate (R00986, EC 4.1.3.27). Catalysed by anthranilate synthase component I: Y981_09915; anthranilate synthase component II: Y981_09910.
2. Anthranilate <=> N-(5-Phospho-D-ribosyl)anthranilate. N-(5-Phospho-D-ribosyl)anthranilate + Diphosphate <=> Anthranilate + 5-Phospho-alpha-D-ribose 1-diphosphate (R01073, EC 2.4.2.18). Catalysed by anthranilate phosphoribosyltransferase: Y981_09905.
3. N-(5-Phospho-D-ribosyl)anthranilate <=> 1-(2-Carboxyphenylamino)-1-deoxy-D-ribulose 5-phosphate (R03509, EC 5.3.1.24). Catalysed by phosphoribosylanthranilate isomerase: Y981_09895.
4. 1-(2-Carboxyphenylamino)-1-deoxy-D-ribulose 5-phosphate <=> Indoleglycerol phosphate. 1-(2-Carboxyphenylamino)-1-deoxy-D-ribulose 5-phosphate <=> Indoleglycerol phosphate + CO2 + H2O (R03508, EC 4.1.1.48). Catalysed by indole-3-glycerol phosphate synthase: Y981_09900.
5. Indoleglycerol phosphate <=> L-Tryptophan. L-Serine + Indoleglycerol phosphate <=> L-Tryptophan + D-Glyceraldehyde 3-phosphate + H2O (R02722, EC 4.2.1.20). Catalysed by tryptophan synthase alpha chain: Y981_09885; tryptophan synthase beta chain: Y981_09890.

Threonine biosynthesis, aspartate => homoserine => threonine (module M00018, complete in this genome)
1. L-Aspartate <=> 4-Phospho-L-aspartate. Reaction R00480 (Y981_06255), as in step 1 of module M00527.
2. 4-Phospho-L-aspartate <=> L-Aspartate 4-semialdehyde. Reaction R02291 (Y981_13025), as in step 2 of module M00527.
3. L-Aspartate 4-semialdehyde <=> L-Homoserine. L-Homoserine + NAD+ <=> L-Aspartate 4-semialdehyde + NADH + H+ (R01773, EC 1.1.1.3). Catalysed by homoserine dehydrogenase: Y981_06240. Alternatively: L-Homoserine + NADP+ <=> L-Aspartate 4-semialdehyde + NADPH + H+ (R01775, EC 1.1.1.3). Catalysed by homoserine dehydrogenase: Y981_06240.
4. L-Homoserine <=> O-Phospho-L-homoserine. ATP + L-Homoserine <=> ADP + O-Phospho-L-homoserine (R01771, EC 2.7.1.39). Catalysed by homoserine kinase: Y981_10015.
5. O-Phospho-L-homoserine <=> L-Threonine. O-Phospho-L-homoserine + H2O <=> L-Threonine + Orthophosphate (R01466, EC 4.2.3.1). Catalysed by threonine synthase: Y981_03875, Y981_06245.

Trehalose biosynthesis, D-glucose-1P => trehalose (module M00565, complete in this genome)
1. D-Glucose 1-phosphate <=> ADP-glucose. ATP + D-Glucose 1-phosphate <=> Diphosphate + ADP-glucose (R00948, EC 2.7.7.27). Catalysed by glucose-1-phosphate adenylyltransferase: glgC (Y981_12445).
2. ADP-glucose <=> Amylose. ADP-glucose + Amylose <=> ADP + Amylose (R02421, EC 2.4.1.21). Catalysed by starch synthase: Y981_06890.
3. Amylose <=> Starch (R02110, EC 2.4.1.18). Catalysed by 1,4-alpha-glucan branching enzyme: Y981_12420.
4. Starch <=> Maltodextrin. Starch + n H2O <=> (n+1) Maltodextrin (R11261, EC 3.2.1.68). Catalysed by isoamylase: Y981_11395.
5. Maltodextrin <=> 1-alpha-D-[(1->4)-alpha-D-Glucosyl](n-1)-alpha-D-glucopyranoside (R01824, EC 5.4.99.15). Catalysed by (1->4)-alpha-D-glucan 1-alpha-D-glucosylmutase: Y981_02980.
6. 1-alpha-D-[(1->4)-alpha-D-Glucosyl](n-1)-alpha-D-glucopyranoside <=> alpha,alpha-Trehalose. 1-alpha-D-[(1->4)-alpha-D-Glucosyl](n-1)-alpha-D-glucopyranoside + H2O <=> alpha,alpha-Trehalose + Maltodextrin (R11256, EC 3.2.1.141). Catalysed by maltooligosyltrehalose trehalohydrolase: Y981_02975.

Ornithine biosynthesis, glutamate => ornithine (module M00028, complete in this genome)
1. L-Glutamate <=> N-Acetyl-L-glutamate. Acetyl-CoA + L-Glutamate <=> CoA + N-Acetyl-L-glutamate (R00259, EC 2.3.1.1). Catalysed by glutamate N-acetyltransferase / amino-acid N-acetyltransferase: Y981_12230; amino-acid N-acetyltransferase: Y981_10835.
2. N-Acetyl-L-glutamate <=> N-Acetyl-L-glutamate 5-phosphate. ATP + N-Acetyl-L-glutamate <=> ADP + N-Acetyl-L-glutamate 5-phosphate (R02649, EC 2.7.2.8). Catalysed by acetylglutamate kinase: Y981_01535.
3. N-Acetyl-L-glutamate 5-phosphate <=> N-Acetyl-L-glutamate 5-semialdehyde. N-Acetyl-L-glutamate 5-semialdehyde + Orthophosphate + NADP+ <=> N-Acetyl-L-glutamate 5-phosphate + NADPH + H+ (R03443, EC 1.2.1.38). Catalysed by N-acetyl-gamma-glutamyl-phosphate reductase: Y981_12235.
4. N-Acetyl-L-glutamate 5-semialdehyde <=> N-Acetylornithine. N-Acetylornithine + 2-Oxoglutarate <=> N-Acetyl-L-glutamate 5-semialdehyde + L-Glutamate (R02283, EC 2.6.1.11). Catalysed by acetylornithine/N-succinyldiaminopimelate aminotransferase: Y981_12060.
5. N-Acetylornithine <=> L-Ornithine. N-Acetylornithine + L-Glutamate <=> L-Ornithine + N-Acetyl-L-glutamate (R02282, EC 2.3.1.35). Catalysed by glutamate N-acetyltransferase / amino-acid N-acetyltransferase: Y981_12230.

Guanine ribonucleotide biosynthesis, IMP => GDP,GTP (module M00050, complete in this genome)
1. IMP <=> Xanthosine 5'-phosphate. IMP + NAD+ + H2O <=> Xanthosine 5'-phosphate + NADH + H+ (R01130, EC 1.1.1.205). Catalysed by IMP dehydrogenase: Y981_09625.
2. Xanthosine 5'-phosphate <=> GMP. ATP + Xanthosine 5'-phosphate + Ammonia <=> AMP + Diphosphate + GMP (R01230, EC 6.3.5.2). Catalysed by GMP synthase (glutamine-hydrolysing): Y981_07095, guaA (Y981_09630). Alternatively: ATP + Xanthosine 5'-phosphate + L-Glutamine + H2O <=> AMP + Diphosphate + GMP + L-Glutamate (R01231, EC 6.3.5.2). Catalysed by GMP synthase (glutamine-hydrolysing): Y981_07095, guaA.
3. GMP <=> GDP. ATP + GMP <=> ADP + GDP (R00332, EC 2.7.4.8). Catalysed by guanylate kinase: Y981_07560.
4. GDP <=> GTP. ATP + GDP <=> ADP + GTP (R00330, EC 2.7.4.6). Catalysed by nucleoside-diphosphate kinase: Y981_07120.

Pyrimidine ribonucleotide biosynthesis, UMP => UDP/UTP,CDP/CTP (module M00052, complete in this genome)
1. UMP <=> UDP. ATP + UMP <=> ADP + UDP (R00158, EC 2.7.4.22). Catalysed by uridylate kinase: pyrH (Y981_12215).
2. UDP <=> UTP. ATP + UDP <=> ADP + UTP (R00156, EC 2.7.4.6). Catalysed by nucleoside-diphosphate kinase: Y981_07120.
3. UTP <=> CTP. ATP + UTP + Ammonia <=> ADP + Orthophosphate + CTP (R00571, EC 6.3.4.2). Catalysed by CTP synthase: Y981_09320. Alternatively: ATP + UTP + L-Glutamine + H2O <=> ADP + Orthophosphate + CTP + L-Glutamate (R00573, EC 6.3.4.2). Catalysed by CTP synthase: Y981_09320.
4. CTP <=> CDP. ATP + CDP <=> ADP + CTP (R00570, EC 2.7.4.6). Catalysed by nucleoside-diphosphate kinase: Y981_07120.

Ectoine biosynthesis, aspartate => ectoine (module M00033, complete in this genome)
1. L-Aspartate <=> 4-Phospho-L-aspartate. Reaction R00480 (Y981_06255), as in step 1 of module M00527.
2. 4-Phospho-L-aspartate <=> L-Aspartate 4-semialdehyde. Reaction R02291 (Y981_13025), as in step 2 of module M00527.
3. L-Aspartate 4-semialdehyde <=> L-2,4-Diaminobutanoate. L-Glutamate + L-Aspartate 4-semialdehyde <=> 2-Oxoglutarate + L-2,4-Diaminobutanoate (R06977, EC 2.6.1.76). Catalysed by diaminobutyrate-2-oxoglutarate transaminase: Y981_02070.
4. L-2,4-Diaminobutanoate <=> N(gamma)-Acetyldiaminobutyrate. L-2,4-Diaminobutanoate + Acetyl-CoA <=> N(gamma)-Acetyldiaminobutyrate + CoA (R06978, EC 2.3.1.178). Catalysed by L-2,4-diaminobutyric acid acetyltransferase: Y981_02075.
